blankName (saracardoso/Metabolic_Models): Retinol metabolism
Organism: Homo sapiens
63 reactions and 99 genes.

reaction | equation | compartment | EC | gene rule | PMID
MAR06632 | NADP+ + retinol => H+ + NADPH + retinal | endoplasmic reticulum | 1.1.1.300 | RDH11 or DHRS9 or RDH8 or RDH10 or RDH12 or DHRS3 | -
MAR06647 | H2O + NAD+ + retinal => 2 H+ + NADH + retinoate | endoplasmic reticulum | 1.2.1.36 | ALDH1A2 or ALDH1A1 | -
MAR06658 | H+ + NADPH + O2 + retinoate => 18-hydroxy-all-trans-retinoate + H2O + NADP+ | endoplasmic reticulum | 1.14.14.1 | CYP3A43 or CYP2D6 or CYP3A5 or CYP2C18 or CYP2E1 or CYP2J2 or CYP19A1 or CYP1B1 or CYP2C9 or CYP2C8 or CYP1A1 or CYP1A2 or CYP4B1 or CYP2U1 or CYP3A4 or CYP3A7 or CYP2C19 or CYP2S1 or CYP4F11 or CYP4Z1 or CYP4F12 or CYP4X1 or CYP4F8 or CYP2B6 or CYP2F1 or CYP2A13 or CYP2A7 or CYP2A6 | 12091498, 10823918
MAR06701 | H+ + NADPH + O2 + retinoate => 4-hydroxy-all-trans-retinoate + H2O + NADP+ | endoplasmic reticulum | 1.14.-.- | CYP26A1 | -
MAR06703 | 4-hydroxy-all-trans-retinoate + H+ + NADPH + O2 => 4-oxo-all-trans-retinoate + 2 H2O + NADP+ | endoplasmic reticulum | 1.14.-.- | CYP26B1 | -
MAR08713 | retinoate + UDP-glucuronate => retinoyl-glucuronide + UDP | endoplasmic reticulum | 2.4.1.17 | UGT1A1 or UGT1A8 or UGT1A10 | -
MAR06649 | H+ + NADPH + O2 + retinal => 4-OH-retinal + H2O + NADP+ | endoplasmic reticulum | 1.14.14.1 | CYP1A2 | 9647871
MAR06650 | retinal => 9-cis-retinal | endoplasmic reticulum | - | RBP2 or RBP1 | 9647871
MAR06652 | 9-cis-retinal + H2O + NAD+ <=> 9-cis-retinoate + 2 H+ + NADH | endoplasmic reticulum | 1.2.1.36 | ALDH1A2 or ALDH1A1 | 11007799, 11279029, 10559215
MAR06660 | 9-cis-retinoate => retinoate | endoplasmic reticulum | - | - | 9647871 Closed in the default model.
MAR06665 | 9-cis-retinoate + NADPH + O2 => 4-oxo-9-cis-retinoate + H+ + H2O + NADP+ | endoplasmic reticulum | 1.14.-.- | CYP26B1 | 12091498, 10823918
MAR06669 | 4-oxo-9-cis-retinoate + UDP-glucuronate => 4-oxo-9-cis-retinoyl-beta-glucuronide + UDP | endoplasmic reticulum | 2.4.1.17 | UGT2B10 or UGT2A3 or UGT2B28 or UGT3A1 or UGT2B4 or UGT1A6 or UGT3A2 or UGT2B7 or UGT2A1 or UGT2B15 or UGT2B17 or UGT2B11 or UGT1A5 or UGT1A9 or UGT1A1 or UGT1A8 or UGT1A10 or UGT1A3 or UGT1A7 or UGT1A4 | 8295481
MAR06654 | 9-cis-retinal + H+ + NADPH + O2 => 4-OH-9-cis-retinal + H2O + NADP+ | endoplasmic reticulum | 1.14.14.1 | CYP1A2 | 9647871
MAR06656 | 4-OH-9-cis-retinal + H+ + NADPH + O2 => 4-oxo-9-cis-retinal + 2 H2O + NADP+ | endoplasmic reticulum | 1.14.14.1 | CYP1A2 | -
MAR06673 | 13-cis-retinal <=> retinal | endoplasmic reticulum | - | - | 9647871
MAR06633 | NAD+ + retinol => H+ + NADH + retinal | endoplasmic reticulum | 1.1.1.1, 1.1.1.105 | HSD17B6 or RDH5 or ADHFE1 or SDR16C5 or ADH6 or ADH1A or ADH7 or ADH1B or ADH5 or ADH4 or ADH1C | - Closed in the default model.
MAR06636 | H2O + retinyl-ester => H+ + retinol + fatty acid pool | cytosol | 3.1.1.1, 3.1.1.3 | PNPLA4 or LIPE or PNPLA3 or LIPG or AADAC or DAGLA or RBP4 or CES5A or DAGLB or LIPC or CEL or CES3 or CES2 or PNLIP or PNPLA2 or LIPF or PNLIPRP1 or CES1 or PNLIPRP3 or PNLIPRP2 | - Closed in the default model.
MAR06630 | NADP+ + retinol => H+ + NADPH + retinal | cytosol | 1.1.1.300 | RDH11 or DHRS9 or RDH8 or RDH10 or RDH12 or DHRS3 | - Closed in the default model.
MAR06646 | H2O + NAD+ + retinal => 2 H+ + NADH + retinoate | cytosol | 1.2.1.36 | ALDH1A2 or ALDH1A1 | - Closed in the default model.
MAR06657 | H+ + NADPH + O2 + retinoate => 18-hydroxy-all-trans-retinoate + H2O + NADP+ | cytosol | 1.14.14.1 | CYP3A43 or CYP2D6 or CYP3A5 or CYP2C18 or CYP2E1 or CYP2J2 or CYP19A1 or CYP1B1 or CYP2C9 or CYP2C8 or CYP1A1 or CYP1A2 or CYP4B1 or CYP2U1 or CYP3A4 or CYP3A7 or CYP2C19 or CYP2S1 or CYP4F11 or CYP4Z1 or CYP4F12 or CYP4X1 or CYP4F8 or CYP2B6 or CYP2F1 or CYP2A13 or CYP2A7 or CYP2A6 | 12091498, 10823918
MAR06700 | H+ + NADPH + O2 + retinoate => 4-hydroxy-all-trans-retinoate + H2O + NADP+ | cytosol | 1.14.-.- | CYP26A1 | -
MAR06702 | 4-hydroxy-all-trans-retinoate + H+ + NADPH + O2 => 4-oxo-all-trans-retinoate + 2 H2O + NADP+ | cytosol | 1.14.-.- | CYP26B1 | -
MAR08698 | 2 H+ + NADPH + retinoate <=> H2O + NADP+ + retinal | cytosol | - | - | -
MAR06648 | H+ + NADPH + O2 + retinal => 4-OH-retinal + H2O + NADP+ | cytosol | 1.14.14.1 | CYP1A2 | 9647871
MAR06651 | retinal => 11-cis-retinal | cytosol | - | RBP2 or RBP1 | - Closed in the default model.
MAR06638 | 11-cis-retinal + H+ + NADH => 11-cis-retinol + NAD+ | cytosol | 1.1.1.105 | HSD17B6 or RDH5 or RDH16 or RLBP1 or DHRS4 or SDR16C5 or DHRS4L2 or RBP3 | - Closed in the default model.
MAR08711 | 11-cis-retinol <=> retinol | cytosol | - | - | -
MAR06631 | NAD+ + retinol => H+ + NADH + retinal | cytosol | 1.1.1.1, 1.1.1.105 | HSD17B6 or RDH5 or ADHFE1 or SDR16C5 or ADH6 or ADH1A or ADH7 or ADH1B or ADH5 or ADH4 or ADH1C | - Closed in the default model.
MAR06690 | APE + H+ + H2O <=> PE-LD pool + retinal | cytosol | - | - | -
MAR06691 | A2PE-H2 + H2O <=> APE + H+ + retinal | cytosol | - | - | -
MAR08702 | 9-cis-retinal <=> retinal | cytosol | - | - | -
MAR06634 | NADPH + O2 + retinol => 4-oxoretinol + H+ + H2O + NADP+ | cytosol | 1.14.-.- | CYP26A1 | -
MAR06641 | H+ + NADPH + O2 + retinol => 4-hydroxyvitamin A1 + H2O + NADP+ | cytosol | 1.14.-.- | CYP26B1 | 9581846
MAR06643 | retinol => 9-cis-retinol | cytosol | - | RBP2 or RBP1 | -
MAR06645 | retinol => 13-cis-retinol | cytosol | - | RBP2 or RBP1 | - Closed in the default model.
MAR08709 | 11-cis-retinal + H+ + NADPH => 11-cis-retinol + NADP+ | cytosol | 1.1.1.105 | HSD17B6 or RDH5 or RDH16 or RLBP1 or DHRS4 or SDR16C5 or DHRS4L2 or RBP3 | - Closed in the default model.
MAR08700 | H+ + NADPH + O2 + retinoate => 4-hydroxyretinoic acid + H2O + NADP+ | cytosol | - | CYP2J2 or CYP2C9 or CYP2C8 | - Closed in the default model.
MAR06637 | H2O + retinyl-ester => 11-cis-retinol + H+ + fatty acid pool | cytosol | 3.1.1.64 | RPE65 | - Closed in the default model.
MAR06642 | H+ + NADPH + O2 + retinol => 4-hydroxyvitamin A1 + H2O + NADP+ | endoplasmic reticulum | 1.14.-.- | CYP26B1 | 9581846
MAR06644 | 9-cis-retinal + H+ + NADH => 9-cis-retinol + NAD+ | cytosol | 1.1.1.105 | HSD17B6 or RDH5 or RDH16 or RLBP1 or DHRS4 or SDR16C5 or DHRS4L2 or RBP3 | - Closed in the default model.
MAR06653 | 9-cis-retinal + H+ + NADPH + O2 => 4-OH-9-cis-retinal + H2O + NADP+ | cytosol | 1.14.14.1 | CYP1A2 | 9647871
MAR06655 | 4-OH-9-cis-retinal + H+ + NADPH + O2 => 4-oxo-9-cis-retinal + 2 H2O + NADP+ | cytosol | 1.14.14.1 | CYP1A2 | -
MAR06659 | 9-cis-retinoate => retinoate | cytosol | - | - | 9647871 Closed in the default model.
MAR06664 | 9-cis-retinoate + NADPH + O2 => 4-oxo-9-cis-retinoate + H+ + H2O + NADP+ | cytosol | 1.14.-.- | CYP26B1 | 12091498, 10823918
MAR06668 | 4-oxo-9-cis-retinoate + UDP-glucuronate <=> 4-oxo-9-cis-retinoyl-beta-glucuronide + UDP | cytosol | 2.4.1.17 | UGT2B10 or UGT2A3 or UGT2B28 or UGT3A1 or UGT2B4 or UGT1A6 or UGT3A2 or UGT2B7 or UGT2A1 or UGT2B15 or UGT2B17 or UGT2B11 or UGT1A5 or UGT1A9 or UGT1A1 or UGT1A8 or UGT1A10 or UGT1A3 or UGT1A7 or UGT1A4 | 8295481
MAR06672 | 13-cis-retinal => retinal | cytosol | - | - | 9647871 Closed in the default model.
MAR06674 | 13-cis-retinal + H2O + NAD+ => 2 H+ + NADH + retinoate | endoplasmic reticulum | 1.2.1.36 | ALDH1A2 or ALDH1A1 | 10559215 Closed in the default model.
MAR06675 | 13-cis-retinal + H2O + NAD+ <=> 13-cis-retinoate + 2 H+ + NADH | cytosol | 1.2.1.36 | ALDH1A2 or ALDH1A1 | 10559215, 11007799
MAR06661 | 13-cis-retinoate => retinoate | cytosol | - | GSTM1 | 9647871 Closed in the default model.
MAR06679 | 13-cis-retinoate + UDP-glucuronate => 13-cis-retinoyl-glucuronide + UDP | cytosol | 2.4.1.17 | UGT2B10 or UGT2A3 or UGT2B28 or UGT3A1 or UGT2B4 or UGT1A6 or UGT3A2 or UGT2B7 or UGT2A1 or UGT2B15 or UGT2B17 or UGT2B11 or UGT1A5 or UGT1A9 or UGT1A1 or UGT1A8 or UGT1A10 or UGT1A3 or UGT1A7 or UGT1A4 | 10702251
MAR06687 | 13-cis-retinoate + H+ + NADPH + O2 => 5,8-epoxy-13-cis-retinoate + H2O + NADP+ | cytosol | 1.14.-.- | CYP26B1 | 11221542
MAR06676 | 13-cis-retinal + H2O + NAD+ => 13-cis-retinoate + 2 H+ + NADH | endoplasmic reticulum | 1.2.1.36 | ALDH1A2 or ALDH1A1 | 10559215, 11007799 Closed in the default model.
MAR06662 | 13-cis-retinoate => retinoate | endoplasmic reticulum | - | - | 9647871 Closed in the default model.
MAR06680 | 13-cis-retinoate + UDP-glucuronate => 13-cis-retinoyl-beta-D-glucuronide + UDP | endoplasmic reticulum | 2.4.1.17 | UGT2B10 or UGT2A3 or UGT2B28 or UGT3A1 or UGT2B4 or UGT1A6 or UGT3A2 or UGT2B7 or UGT2A1 or UGT2B15 or UGT2B17 or UGT2B11 or UGT1A5 or UGT1A9 or UGT1A1 or UGT1A8 or UGT1A10 or UGT1A3 or UGT1A7 or UGT1A4 | 10702251
MAR06682 | 13-cis-retinoate + H+ + NADPH + O2 => 4-oxo-13-cis-retinoate + H2O + NADP+ | endoplasmic reticulum | 1.14.-.- | CYP26B1 | 12091498, 10823918
MAR08717 | 13-cis-retinoate + UDP-glucuronate => 13-cis-retinoyl-glucuronide + UDP | endoplasmic reticulum | 2.4.1.17 | UGT1A1 or UGT1A8 or UGT1A10 | - Closed in the default model.
MAR06677 | 13-cis-retinal + H+ + NADPH + O2 => 4-OH-13-cis-retinal + H2O + NADP+ | cytosol | 1.14.-.- | CYP26A1 | 9647871
MAR06678 | 13-cis-retinal + H+ + NADPH + O2 => 4-OH-13-cis-retinal + H2O + NADP+ | endoplasmic reticulum | 1.14.-.- | CYP26A1 | 9647871
MAR06692 | A2PE-H2 + FAD <=> A2PE + FADH2 | cytosol | - | - | -
MAR06693 | A2PE + H2O <=> H+ + N-retinylidene-N-retinylethanolamine + phosphatidate-LD-PE pool | cytosol | - | - | -
MAR08697 | beta-carotene + O2 => 2 retinal | cytosol | 3.1.6.14 | BCO1 | -
MAR08699 | 13-cis-retinal + H2O + NADP+ => 13-cis-retinoate + 2 H+ + NADPH | cytosol | - | - | - Closed in the default model.
MAR08710 | 13-cis-retinal + H+ + NADH => 13-cis-retinol + NAD+ | cytosol | 1.1.1.315 | RDH5 | - Closed in the default model.